KBase model GCF_000196815.1: Glutathione metabolism
Organism: Nitrospira defluvii
3 reactions and 6 genes.
The model file names no subsystems; reactions are grouped by the subsystem or pathway that their identifiers have in BiGG, VMH, KEGG or MetaCyc, so a group may be only a fragment of its pathway.

1. L-cysteinylglycine dipeptidase (rxn00650_c0), EC 3.4.11.1, 3.4.11.2, 3.4.11.23
   H2O + Cys-Gly <=> Glycine + L-Cysteine  (cytosol)
   Genes: NIDE_RS06175 or NIDE_RS01125 or NIDE_RS01170 or NIDE_RS01615 or NIDE_RS19715 or NIDE_RS19715

2. glutathione gamma-glutamylaminopeptidase (rxn00350_c0), EC 2.3.2.2, 3.4.19.13
   L-Glutamate + Cys-Gly => H2O + GSH  (cytosol)

3. Glutathione:hydrogen-peroxide oxidoreductase (rxn00205_c0), EC 1.11.1.9
   H2O2 + 2 GSH => 2 H2O + Oxidized glutathione  (cytosol)
   Genes: NIDE_RS05710